De Novo Triacylglycerol Biosynthesis TG(20:1(11Z)/22:1(13Z)/20:4(8Z,11Z,14Z,17Z)) (SMP0022783, PW023658)

Organism: Homo sapiens
Category: Metabolite Pathway / Metabolic

Summary
A triglyceride (TG, triacylglycerol, TAG, or triacylglyceride) is an ester derived from glycerol and three fatty acids. Triglycerides are the main constituents of body fat in humans and other animals, as well as vegetable fat. They are also present in the blood to enable the bidirectional transference of adipose fat and blood glucose from the liver, and are a major component of human skin oils. (Wikipedia) De novo biosynthesis of triglycerides is also known as the phosphatidic acid pathway, and it is mainly associated with the liver and adipose tissue. All membrane-localized enzymes are coloured dark green in the image. First, dihydroxyacetone phosphate (or glycerone phosphate) from glycolysis is used by the cytosolic enzyme glycerol-3-phosphate dehydrogenase [NAD(+)] to synthesize sn-glycerol 3-phosphate. Second, the mitochondrial outer membrane enzyme glycerol-3-phosphate acyltransferase esterifies an acyl-group to the sn-1 position of sn-glycerol 3-phosphate to form 1-acyl-sn-glycerol 3-phosphate (lysophosphatidic acid or LPA). The next three steps are localized to the endoplasmic reticulum membrane. The enzyme 1-acyl-sn-glycerol-3-phosphate acyltransferase converts LPA into phosphatidic acid (1,2-diacyl-sn-glycerol 3-phosphate) by esterifying an acyl-group to the sn-2 position of the glycerol backbone. Next, magnesium-dependent phosphatidate phosphatase catalyzes the conversion of phosphatidic acid into diacylglycerol. Last, the enzyme diacylglycerol O-acyltransferase synthesizes triacylglycerol from diacylglycerol and a fatty acyl-CoA.

Reactions
1. NADH + Dihydroxyacetone phosphate + Hydrogen Ion => NAD + Glycerol 3-phosphate; catalysed by Glycerol-3-phosphate dehydrogenase [NAD(+)], cytoplasmic (GPD1)
2. Gondoyl-CoA + Glycerol 3-phosphate => Coenzyme A + LPA(20:1(11Z)/0:0); catalysed by Glycerol-3-phosphate acyltransferase 1, mitochondrial (GPAM)
3. LPA(20:1(11Z)/0:0) + Erucoyl-CoA => Coenzyme A + PA(20:1(11Z)/22:1(13Z)); catalysed by 1-acyl-sn-glycerol-3-phosphate acyltransferase alpha (AGPAT1)
4. Water + PA(20:1(11Z)/22:1(13Z)) => DG(20:1(11Z)/22:1(13Z)/0:0) + Phosphate; catalysed by Phosphatidate phosphatase LPIN1 (LPIN1)
5. DG(20:1(11Z)/22:1(13Z)/0:0) + Eicosatetraenoyl-CoA => Coenzyme A + TG(20:1(11Z)/22:1(13Z)/20:4(8Z,11Z,14Z,17Z)); catalysed by Diacylglycerol O-acyltransferase 1 (DGAT1)

Linked pathways
Glycolysis via Dihydroxyacetone phosphate

Proteins
Glycerol-3-phosphate acyltransferase 1, mitochondrial (GPAM, Q9HCL2); Glycerol-3-phosphate dehydrogenase [NAD(+)], cytoplasmic (GPD1, P21695); 1-acyl-sn-glycerol-3-phosphate acyltransferase alpha (AGPAT1, Q99943); Diacylglycerol O-acyltransferase 1 (DGAT1, O75907); Phosphatidate phosphatase LPIN1 (LPIN1, Q14693)

Metabolites
Coenzyme A; DG(20:1(11Z)/22:1(13Z)/0:0); Dihydroxyacetone phosphate; Eicosatetraenoyl-CoA; Erucoyl-CoA; Glycerol 3-phosphate; Gondoyl-CoA; Hydrogen Ion; LPA(20:1(11Z)/0:0); NAD; NADH; PA(20:1(11Z)/22:1(13Z)); Phosphate; TG(20:1(11Z)/22:1(13Z)/20:4(8Z,11Z,14Z,17Z)); Water

References
PMID 18238778, PMID 21873652, PMID 16214399, PMID 8944226, PMID 24549054, PMID 7772607, PMID 14702039, PMID 17974005